One subsystem of Enterococcus faecalis ATCC 29212 (maitevs/proyecto_redes), a genome-scale metabolic model of Enterococcus faecalis ATCC 29212: 4 reactions and 9 genes.
The model file names no subsystems; reactions are grouped by the subsystem or pathway that their identifiers have in BiGG, VMH, KEGG or MetaCyc, so a group may be only a fragment of its pathway.

reaction | equation | compartment | EC | gene rule | PMID
Deoxyadenosine Kinase | ATP-energy + 2-deoxyadenosine → ADP + DAMP(2-) + H+ | cytosol | 2.7.1.145, 2.7.1.74, 2.7.1.76 | (BQ6123_RS06355 or WP_002355594.1) and BQ6123_RS06355 | -
Guanosine ribohydrolase | Guanosine + H2O → Guanine + D-ribose | cytosol | 3.2.2.1, 3.2.2.8 | BQ6123_RS03790 or WP_002367139.1 | -
Nucleoside-Diphosphate Kinase (ATP:IDP) | ATP-energy + IDP(3-) ⇌ ADP + ITP(3-) | cytosol | 2.7.4.6 | BQ6123_RS04860 or WP_010713791.1 | -
Allatoin transport in via proton symport | Allantoin [extracellular] + H+ [extracellular] ⇌ Allantoin [cytosol] + H+ [cytosol] | several | - | BQ6123_RS13725 or BQ6123_RS12765 or WP_075578773.1 | -

Genes: BQ6123_RS06355, WP_002355594.1, BQ6123_RS03790, WP_002367139.1, BQ6123_RS04860, WP_010713791.1, BQ6123_RS13725, BQ6123_RS12765, WP_075578773.1

Subsystem: Purine metabolism